One subsystem of modelSCE_hLF (edkerk/pcSecYeastSpecies), a genome-scale metabolic model of Saccharomyces cerevisiae S288C: 9745 reactions and 290 genes (part 39 of 43).
The model file names no subsystems; reactions are grouped by the subsystem or pathway that their identifiers have in BiGG, VMH, KEGG or MetaCyc, so a group may be only a fragment of its pathway.

- H2O [cytoplasm] + GTP [cytoplasm] + YLR459W_GPI_G6_GPI_G2_COP [cytoplasm] => H+ [cytoplasm] + phosphate [cytoplasm] + GDP [cytoplasm] + YLR459W_GPI_G6 [Golgi]. YLR459W_GPI_G6_COPII_GPI_ERGLB_Ypt1p_Uso1p_bug1p_Bet3p_Bet5p_Trs20p_Trs23p_Trs31p_Trs33p COPII fusion, no gene assigned.
- 2 H2O [cytoplasm] + 2 GTP [cytoplasm] + YLR459W_GPI_G6_mature [Golgi] => 2 H+ [cytoplasm] + 2 phosphate [cytoplasm] + 2 GDP [cytoplasm] + YLR459W_GPI_G6_mature_COPI_G1 [cytoplasm]. YLR459W GPI G6 mature GLER COPI formation Arf1p Gea1p Gea2p Rer1p Erd2p Cop1p Sec26p Sec27p Sec21p Ret2p Sec28p Ret3p, no gene assigned.
- YLR459W_GPI_G6_mature_COPI_G1 [cytoplasm] => YLR459W_mature [endoplasmic reticulum]. YLR459W GPI G6 mature GLER COPI uncoating and fission Rer1p Ret2p Cop1p Sec27p Sec21p Bet1p, no gene assigned.
- YLR459W_mature [endoplasmic reticulum] => YLR459W_folding [endoplasmic reticulum membrane]. YLR459W_GPI_G6_mature_GLER3_final demand, no gene assigned.
- H2O [cytoplasm] + YML012W_translocate_3 [cytoplasm] => YML012W [endoplasmic reticulum] + YML012W_sp [endoplasmic reticulum]. YML012W Signal peptidase, no gene assigned.
- YML012W_sp [endoplasmic reticulum] => YML012W_sp [cytoplasm]. YML012W_export sp to cytosol, no gene assigned.
- 8 Ubiquitin_for_Transfer [cytoplasm] + YML012W_misf_G5 [endoplasmic reticulum] => 8 Ubiquitin [cytoplasm] + YML012W_misf_G6 [cytoplasm]. YML012W_ERADM_sec_Sbh1p_Sss1p_Ssh1p_Cdc48p_Ubx2p_Ufd1p_Npl4p_complex, no gene assigned.
- YML012W_COP_coated [endoplasmic reticulum] => YML012W_COP_coated [cytoplasm]. YML012W_COPII_common_ERGLA_Sec12p_Sar1p_Sec23p_Sec24p_Erv29p COPII formation, no gene assigned.
- H2O [cytoplasm] + GTP [cytoplasm] + YML012W_COP_coated [cytoplasm] => H+ [cytoplasm] + phosphate [cytoplasm] + GDP [cytoplasm] + YML012W [Golgi]. YML012W_COPII_common_ERGLA_Ypt1p_Uso1p_bug1p_Bet3p_Bet5p_Trs20p_Trs23p_Trs31p_Trs33p COPII fusion, no gene assigned.
- 2 H2O [cytoplasm] + 2 GTP [cytoplasm] + YML012W_mature [Golgi] => 2 H+ [cytoplasm] + 2 phosphate [cytoplasm] + 2 GDP [cytoplasm] + YML012W_mature_COPI_G1 [cytoplasm]. YML012W mature GLER COPI formation Arf1p Gea1p Gea2p Rer1p Erd2p Cop1p Sec26p Sec27p Sec21p Ret2p Sec28p Ret3p, no gene assigned.
- YML012W_mature_COPI_G1 [cytoplasm] => YML012W_mature [endoplasmic reticulum]. YML012W mature GLER COPI uncoating and fission Rer1p Ret2p Cop1p Sec27p Sec21p Bet1p, no gene assigned.
- YML012W_mature [endoplasmic reticulum] => YML012W_folding [endoplasmic reticulum membrane]. YML012W_mature_GLER3_final demand, no gene assigned.
- 15 H2O [cytoplasm] + 15 ATP [cytoplasm] + YML013W_translocate_3 [cytoplasm] => 15 H+ [cytoplasm] + 15 phosphate [cytoplasm] + 15 ADP [cytoplasm] + YML013W [endoplasmic reticulum]. YML013W_Post_translation_PSTA_sec_BIP_NEFS_complex, no gene assigned.
- 8 Ubiquitin_for_Transfer [cytoplasm] + YML013W_misf_G5 [endoplasmic reticulum] => 8 Ubiquitin [cytoplasm] + YML013W_misf_G6 [cytoplasm]. YML013W_ERADM_sec_Sbh1p_Sss1p_Ssh1p_Cdc48p_Ubx2p_Ufd1p_Npl4p_complex, no gene assigned.
- YML013W_COP_coated [endoplasmic reticulum] => YML013W_COP_coated [cytoplasm]. YML013W_COPII_common_ERGLA_Sec12p_Sar1p_Sec23p_Sec24p_Erv29p COPII formation, no gene assigned.
- H2O [cytoplasm] + GTP [cytoplasm] + YML013W_COP_coated [cytoplasm] => H+ [cytoplasm] + phosphate [cytoplasm] + GDP [cytoplasm] + YML013W [Golgi]. YML013W_COPII_common_ERGLA_Ypt1p_Uso1p_bug1p_Bet3p_Bet5p_Trs20p_Trs23p_Trs31p_Trs33p COPII fusion, no gene assigned.
- 2 H2O [cytoplasm] + 2 GTP [cytoplasm] + YML013W_mature [Golgi] => 2 H+ [cytoplasm] + 2 phosphate [cytoplasm] + 2 GDP [cytoplasm] + YML013W_mature_COPI_G1 [cytoplasm]. YML013W mature GLER COPI formation Arf1p Gea1p Gea2p Rer1p Erd2p Cop1p Sec26p Sec27p Sec21p Ret2p Sec28p Ret3p, no gene assigned.
- YML013W_mature_COPI_G1 [cytoplasm] => YML013W_mature [endoplasmic reticulum]. YML013W mature GLER COPI uncoating and fission Rer1p Ret2p Cop1p Sec27p Sec21p Bet1p, no gene assigned.
- YML013W_mature [endoplasmic reticulum] => YML013W_folding [endoplasmic reticulum membrane]. YML013W_mature_GLER3_final demand, no gene assigned.
- H2O [cytoplasm] + YML019W_translocate_3 [cytoplasm] => YML019W [endoplasmic reticulum] + YML019W_sp [endoplasmic reticulum]. YML019W Signal peptidase, no gene assigned.
- YML019W_sp [endoplasmic reticulum] => YML019W_sp [cytoplasm]. YML019W_export sp to cytosol, no gene assigned.
- 8 Ubiquitin_for_Transfer [cytoplasm] + YML019W_DSB_misf_G5 [endoplasmic reticulum] => 8 Ubiquitin [cytoplasm] + YML019W_DSB_misf_G6 [cytoplasm]. YML019W DSB ERADM sec Sbh1p Sss1p Ssh1p Cdc48p Ubx2p Ufd1p Npl4p complex, no gene assigned.
- YML019W_DSB_COP_coated [endoplasmic reticulum] => YML019W_DSB_COP_coated [cytoplasm]. YML019W_DSB_COPII_common_ERGLA_Sec12p_Sar1p_Sec23p_Sec24p_Erv29p COPII formation, no gene assigned.
- H2O [cytoplasm] + GTP [cytoplasm] + YML019W_DSB_COP_coated [cytoplasm] => H+ [cytoplasm] + phosphate [cytoplasm] + GDP [cytoplasm] + YML019W_DSB [Golgi]. YML019W_DSB_COPII_common_ERGLA_Ypt1p_Uso1p_bug1p_Bet3p_Bet5p_Trs20p_Trs23p_Trs31p_Trs33p COPII fusion, no gene assigned.
- 2 H2O [cytoplasm] + 2 GTP [cytoplasm] + YML019W_DSB_mature [Golgi] => 2 H+ [cytoplasm] + 2 phosphate [cytoplasm] + 2 GDP [cytoplasm] + YML019W_DSB_mature_COPI_G1 [cytoplasm]. YML019W DSB mature GLER COPI formation Arf1p Gea1p Gea2p Rer1p Erd2p Cop1p Sec26p Sec27p Sec21p Ret2p Sec28p Ret3p, no gene assigned.
- YML019W_DSB_mature_COPI_G1 [cytoplasm] => YML019W_mature [endoplasmic reticulum]. YML019W DSB mature GLER COPI uncoating and fission Rer1p Ret2p Cop1p Sec27p Sec21p Bet1p, no gene assigned.
- YML019W_mature [endoplasmic reticulum] => YML019W_folding [endoplasmic reticulum membrane]. YML019W_DSB_mature_GLER3_final demand, no gene assigned.
- 21 H2O [cytoplasm] + 21 ATP [cytoplasm] + YML029W_translocate_3 [cytoplasm] => 21 H+ [cytoplasm] + 21 phosphate [cytoplasm] + 21 ADP [cytoplasm] + YML029W [endoplasmic reticulum]. YML029W_Post_translation_PSTA_sec_BIP_NEFS_complex, no gene assigned.
- 8 Ubiquitin_for_Transfer [cytoplasm] + YML029W_misf_G5 [endoplasmic reticulum] => 8 Ubiquitin [cytoplasm] + YML029W_misf_G6 [cytoplasm]. YML029W_ERADM_sec_Sbh1p_Sss1p_Ssh1p_Cdc48p_Ubx2p_Ufd1p_Npl4p_complex, no gene assigned.
- YML029W_COP_coated [endoplasmic reticulum] => YML029W_COP_coated [cytoplasm]. YML029W_COPII_common_ERGLA_Sec12p_Sar1p_Sec23p_Sec24p_Erv29p COPII formation, no gene assigned.
- H2O [cytoplasm] + GTP [cytoplasm] + YML029W_COP_coated [cytoplasm] => H+ [cytoplasm] + phosphate [cytoplasm] + GDP [cytoplasm] + YML029W [Golgi]. YML029W_COPII_common_ERGLA_Ypt1p_Uso1p_bug1p_Bet3p_Bet5p_Trs20p_Trs23p_Trs31p_Trs33p COPII fusion, no gene assigned.
- 2 H2O [cytoplasm] + 2 GTP [cytoplasm] + YML029W_mature [Golgi] => 2 H+ [cytoplasm] + 2 phosphate [cytoplasm] + 2 GDP [cytoplasm] + YML029W_mature_COPI_G1 [cytoplasm]. YML029W mature GLER COPI formation Arf1p Gea1p Gea2p Rer1p Erd2p Cop1p Sec26p Sec27p Sec21p Ret2p Sec28p Ret3p, no gene assigned.
- YML029W_mature_COPI_G1 [cytoplasm] => YML029W_mature [endoplasmic reticulum]. YML029W mature GLER COPI uncoating and fission Rer1p Ret2p Cop1p Sec27p Sec21p Bet1p, no gene assigned.
- YML029W_mature [endoplasmic reticulum] => YML029W_folding [endoplasmic reticulum membrane]. YML029W_mature_GLER3_final demand, no gene assigned.
- H2O [cytoplasm] + YML055W_translocate_3 [cytoplasm] => YML055W [endoplasmic reticulum] + YML055W_sp [endoplasmic reticulum]. YML055W Signal peptidase, no gene assigned.
- YML055W_sp [endoplasmic reticulum] => YML055W_sp [cytoplasm]. YML055W_export sp to cytosol, no gene assigned.
- 8 Ubiquitin_for_Transfer [cytoplasm] + YML055W_misf_G5 [endoplasmic reticulum] => 8 Ubiquitin [cytoplasm] + YML055W_misf_G6 [cytoplasm]. YML055W_ERADM_sec_Sbh1p_Sss1p_Ssh1p_Cdc48p_Ubx2p_Ufd1p_Npl4p_complex, no gene assigned.
- YML055W_COP_coated [endoplasmic reticulum] => YML055W_COP_coated [cytoplasm]. YML055W_COPII_common_ERGLA_Sec12p_Sar1p_Sec23p_Sec24p_Erv29p COPII formation, no gene assigned.
- H2O [cytoplasm] + GTP [cytoplasm] + YML055W_COP_coated [cytoplasm] => H+ [cytoplasm] + phosphate [cytoplasm] + GDP [cytoplasm] + YML055W [Golgi]. YML055W_COPII_common_ERGLA_Ypt1p_Uso1p_bug1p_Bet3p_Bet5p_Trs20p_Trs23p_Trs31p_Trs33p COPII fusion, no gene assigned.
- 2 H2O [cytoplasm] + 2 GTP [cytoplasm] + YML055W_mature [Golgi] => 2 H+ [cytoplasm] + 2 phosphate [cytoplasm] + 2 GDP [cytoplasm] + YML055W_mature_COPI_G1 [cytoplasm]. YML055W mature GLER COPI formation Arf1p Gea1p Gea2p Rer1p Erd2p Cop1p Sec26p Sec27p Sec21p Ret2p Sec28p Ret3p, no gene assigned.
- YML055W_mature_COPI_G1 [cytoplasm] => YML055W_mature [endoplasmic reticulum]. YML055W mature GLER COPI uncoating and fission Rer1p Ret2p Cop1p Sec27p Sec21p Bet1p, no gene assigned.
- YML055W_mature [endoplasmic reticulum] => YML055W_folding [endoplasmic reticulum membrane]. YML055W_mature_GLER3_final demand, no gene assigned.
- 4 H2O [cytoplasm] + 4 ATP [cytoplasm] + YML077W_translocate_3 [cytoplasm] => 4 H+ [cytoplasm] + 4 phosphate [cytoplasm] + 4 ADP [cytoplasm] + YML077W [endoplasmic reticulum]. YML077W_Post_translation_PSTA_sec_BIP_NEFS_complex, no gene assigned.
- 8 Ubiquitin_for_Transfer [cytoplasm] + YML077W_misf_G5 [endoplasmic reticulum] => 8 Ubiquitin [cytoplasm] + YML077W_misf_G6 [cytoplasm]. YML077W_Survaliancecplx formation of misfoled protein_Yos9p_Hrd1p_Hrd3p, no gene assigned.
- YML077W_COP_coated [endoplasmic reticulum] => YML077W_COP_coated [cytoplasm]. YML077W_COPII_common_ERGLA_Sec12p_Sar1p_Sec23p_Sec24p_Erv29p COPII formation, no gene assigned.
- H2O [cytoplasm] + GTP [cytoplasm] + YML077W_COP_coated [cytoplasm] => H+ [cytoplasm] + phosphate [cytoplasm] + GDP [cytoplasm] + YML077W [Golgi]. YML077W_COPII_common_ERGLA_Ypt1p_Uso1p_bug1p_Bet3p_Bet5p_Trs20p_Trs23p_Trs31p_Trs33p COPII fusion, no gene assigned.
- H2O [cytoplasm] + YML115C_translocate_3 [cytoplasm] => YML115C [endoplasmic reticulum] + YML115C_sp [endoplasmic reticulum]. YML115C Signal peptidase, no gene assigned.
- YML115C_sp [endoplasmic reticulum] => YML115C_sp [cytoplasm]. YML115C_export sp to cytosol, no gene assigned.
- 8 Ubiquitin_for_Transfer [cytoplasm] + YML115C_M9_misf_G5 [endoplasmic reticulum] => 8 Ubiquitin [cytoplasm] + YML115C_M9_misf_G6 [cytoplasm]. YML115C M9 ERADM sec Sbh1p Sss1p Ssh1p Cdc48p Ubx2p Ufd1p Npl4p complex, no gene assigned.
- YML115C_M9_misf_G6 [cytoplasm] => 4 N-acetyl-alpha-D-glucosamine 1-phosphate [cytoplasm] + 14 D-mannose [endoplasmic reticulum] + YML115C_misfolding [cytoplasm]. YML115C M9 ERAD sec Dsk2p Rad23p Png1p Uba1p complex, no gene assigned.
- YML115C_M8_COP_coated [endoplasmic reticulum] => YML115C_M8_COP_coated [cytoplasm]. YML115C_M8_COPII_common_ERGLA_Sec12p_Sar1p_Sec23p_Sec24p_Erv29p COPII formation, no gene assigned.
- H2O [cytoplasm] + GTP [cytoplasm] + YML115C_M8_COP_coated [cytoplasm] => H+ [cytoplasm] + phosphate [cytoplasm] + GDP [cytoplasm] + YML115C_M8 [Golgi]. YML115C_M8_COPII_common_ERGLA_Ypt1p_Uso1p_bug1p_Bet3p_Bet5p_Trs20p_Trs23p_Trs31p_Trs33p COPII fusion, no gene assigned.
- 2 H2O [cytoplasm] + 2 GTP [cytoplasm] + YML115C_M8_GNG_G4_mature [Golgi] => 2 H+ [cytoplasm] + 2 phosphate [cytoplasm] + 2 GDP [cytoplasm] + YML115C_M8_GNG_G4_mature_COPI_G1 [cytoplasm]. YML115C M8 GNG G4 mature GLER COPI formation Arf1p Gea1p Gea2p Rer1p Erd2p Cop1p Sec26p Sec27p Sec21p Ret2p Sec28p Ret3p, no gene assigned.
- YML115C_M8_GNG_G4_mature_COPI_G1 [cytoplasm] => YML115C_mature [endoplasmic reticulum]. YML115C M8 GNG G4 mature GLER COPI uncoating and fission Rer1p Ret2p Cop1p Sec27p Sec21p Bet1p, no gene assigned.
- YML115C_mature [endoplasmic reticulum] => YML115C_folding [endoplasmic reticulum membrane]. YML115C_M8_GNG_G4_mature_GLER3_final demand, no gene assigned.
- YPL050C_folding [endoplasmic reticulum membrane] + YML115C_folding [endoplasmic reticulum membrane] => sec_MPOLI_complex [Golgi membrane]. sec_MPOLI_complex_formation, no gene assigned.
- 4 H2O [cytoplasm] + 4 ATP [cytoplasm] + YMR022W_translocate_3 [cytoplasm] => 4 H+ [cytoplasm] + 4 phosphate [cytoplasm] + 4 ADP [cytoplasm] + YMR022W [endoplasmic reticulum]. YMR022W_Post_translation_PSTA_sec_BIP_NEFS_complex, no gene assigned.
- 8 Ubiquitin_for_Transfer [cytoplasm] + YMR022W_misf_G5 [endoplasmic reticulum] => 8 Ubiquitin [cytoplasm] + YMR022W_misf_G6 [cytoplasm]. YMR022W_Survaliancecplx formation of misfoled protein_Yos9p_Hrd1p_Hrd3p, no gene assigned.
- YMR022W_COP_coated [endoplasmic reticulum] => YMR022W_COP_coated [cytoplasm]. YMR022W_COPII_common_ERGLA_Sec12p_Sar1p_Sec23p_Sec24p_Erv29p COPII formation, no gene assigned.
- H2O [cytoplasm] + GTP [cytoplasm] + YMR022W_COP_coated [cytoplasm] => H+ [cytoplasm] + phosphate [cytoplasm] + GDP [cytoplasm] + YMR022W [Golgi]. YMR022W_COPII_common_ERGLA_Ypt1p_Uso1p_bug1p_Bet3p_Bet5p_Trs20p_Trs23p_Trs31p_Trs33p COPII fusion, no gene assigned.
- 2 H2O [cytoplasm] + 2 GTP [cytoplasm] + YMR022W_mature [Golgi] => 2 H+ [cytoplasm] + 2 phosphate [cytoplasm] + 2 GDP [cytoplasm] + YMR022W_mature_COPI_G1 [cytoplasm]. YMR022W mature GLER COPI formation Arf1p Gea1p Gea2p Rer1p Erd2p Cop1p Sec26p Sec27p Sec21p Ret2p Sec28p Ret3p, no gene assigned.
- YMR022W_mature_COPI_G1 [cytoplasm] => YMR022W_mature [endoplasmic reticulum]. YMR022W mature GLER COPI uncoating and fission Rer1p Ret2p Cop1p Sec27p Sec21p Bet1p, no gene assigned.
- YMR022W_mature [endoplasmic reticulum] => YMR022W_folding [endoplasmic reticulum membrane]. YMR022W_mature_GLER3_final demand, no gene assigned.
- H2O [cytoplasm] + YMR149W_translocate_3 [cytoplasm] => YMR149W [endoplasmic reticulum] + YMR149W_sp [endoplasmic reticulum]. YMR149W Signal peptidase, no gene assigned.
- YMR149W_sp [endoplasmic reticulum] => YMR149W_sp [cytoplasm]. YMR149W_export sp to cytosol, no gene assigned.
- 8 Ubiquitin_for_Transfer [cytoplasm] + YMR149W_misf_G5 [endoplasmic reticulum] => 8 Ubiquitin [cytoplasm] + YMR149W_misf_G6 [cytoplasm]. YMR149W_ERADM_sec_Sbh1p_Sss1p_Ssh1p_Cdc48p_Ubx2p_Ufd1p_Npl4p_complex, no gene assigned.
- YMR149W_COP_coated [endoplasmic reticulum] => YMR149W_COP_coated [cytoplasm]. YMR149W_COPII_common_ERGLA_Sec12p_Sar1p_Sec23p_Sec24p_Erv29p COPII formation, no gene assigned.
- H2O [cytoplasm] + GTP [cytoplasm] + YMR149W_COP_coated [cytoplasm] => H+ [cytoplasm] + phosphate [cytoplasm] + GDP [cytoplasm] + YMR149W [Golgi]. YMR149W_COPII_common_ERGLA_Ypt1p_Uso1p_bug1p_Bet3p_Bet5p_Trs20p_Trs23p_Trs31p_Trs33p COPII fusion, no gene assigned.
- 2 H2O [cytoplasm] + 2 GTP [cytoplasm] + YMR149W_mature [Golgi] => 2 H+ [cytoplasm] + 2 phosphate [cytoplasm] + 2 GDP [cytoplasm] + YMR149W_mature_COPI_G1 [cytoplasm]. YMR149W mature GLER COPI formation Arf1p Gea1p Gea2p Rer1p Erd2p Cop1p Sec26p Sec27p Sec21p Ret2p Sec28p Ret3p, no gene assigned.
- YMR149W_mature_COPI_G1 [cytoplasm] => YMR149W_mature [endoplasmic reticulum]. YMR149W mature GLER COPI uncoating and fission Rer1p Ret2p Cop1p Sec27p Sec21p Bet1p, no gene assigned.
- YMR149W_mature [endoplasmic reticulum] => YMR149W_folding [endoplasmic reticulum membrane]. YMR149W_mature_GLER3_final demand, no gene assigned.
- H2O [cytoplasm] + YMR264W_translocate_3 [cytoplasm] => YMR264W [endoplasmic reticulum] + YMR264W_sp [endoplasmic reticulum]. YMR264W Signal peptidase, no gene assigned.
- YMR264W_sp [endoplasmic reticulum] => YMR264W_sp [cytoplasm]. YMR264W_export sp to cytosol, no gene assigned.
- 8 Ubiquitin_for_Transfer [cytoplasm] + YMR264W_misf_G5 [endoplasmic reticulum] => 8 Ubiquitin [cytoplasm] + YMR264W_misf_G6 [cytoplasm]. YMR264W_ERADM_sec_Sbh1p_Sss1p_Ssh1p_Cdc48p_Ubx2p_Ufd1p_Npl4p_complex, no gene assigned.
- YMR264W_COP_coated [endoplasmic reticulum] => YMR264W_COP_coated [cytoplasm]. YMR264W_COPII_common_ERGLA_Sec12p_Sar1p_Sec23p_Sec24p_Erv29p COPII formation, no gene assigned.
- H2O [cytoplasm] + GTP [cytoplasm] + YMR264W_COP_coated [cytoplasm] => H+ [cytoplasm] + phosphate [cytoplasm] + GDP [cytoplasm] + YMR264W [Golgi]. YMR264W_COPII_common_ERGLA_Ypt1p_Uso1p_bug1p_Bet3p_Bet5p_Trs20p_Trs23p_Trs31p_Trs33p COPII fusion, no gene assigned.
- 2 H2O [cytoplasm] + 2 GTP [cytoplasm] + YMR264W_mature [Golgi] => 2 H+ [cytoplasm] + 2 phosphate [cytoplasm] + 2 GDP [cytoplasm] + YMR264W_mature_COPI_G1 [cytoplasm]. YMR264W mature GLER COPI formation Arf1p Gea1p Gea2p Rer1p Erd2p Cop1p Sec26p Sec27p Sec21p Ret2p Sec28p Ret3p, no gene assigned.
- YMR264W_mature_COPI_G1 [cytoplasm] => YMR264W_mature [endoplasmic reticulum]. YMR264W mature GLER COPI uncoating and fission Rer1p Ret2p Cop1p Sec27p Sec21p Bet1p, no gene assigned.
- YMR264W_mature [endoplasmic reticulum] => YMR264W_folding [endoplasmic reticulum membrane]. YMR264W_mature_GLER3_final demand, no gene assigned.
- YMR276W_peptide [cytoplasm] => YMR276W_peptide [nucleus]. Importing YMR276W into n, no gene assigned.
- YMR276W_subunit [nucleus] => YMR276W_subunit [cytoplasm]. export YMR276W subunit from n, no gene assigned.
- 23 H2O [cytoplasm] + 23 ATP [cytoplasm] + YNL287W_translocate_3 [cytoplasm] => 23 H+ [cytoplasm] + 23 phosphate [cytoplasm] + 23 ADP [cytoplasm] + YNL287W [endoplasmic reticulum]. YNL287W_Post_translation_PSTA_sec_BIP_NEFS_complex, no gene assigned.
- 8 Ubiquitin_for_Transfer [cytoplasm] + YNL287W_misf_G5 [endoplasmic reticulum] => 8 Ubiquitin [cytoplasm] + YNL287W_misf_G6 [cytoplasm]. YNL287W_Survaliancecplx formation of misfoled protein_Yos9p_Hrd1p_Hrd3p, no gene assigned.
- YNL287W_COP_coated [endoplasmic reticulum] => YNL287W_COP_coated [cytoplasm]. YNL287W_COPII_common_ERGLA_Sec12p_Sar1p_Sec23p_Sec24p_Erv29p COPII formation, no gene assigned.
- H2O [cytoplasm] + GTP [cytoplasm] + YNL287W_COP_coated [cytoplasm] => H+ [cytoplasm] + phosphate [cytoplasm] + GDP [cytoplasm] + YNL287W [Golgi]. YNL287W_COPII_common_ERGLA_Ypt1p_Uso1p_bug1p_Bet3p_Bet5p_Trs20p_Trs23p_Trs31p_Trs33p COPII fusion, no gene assigned.
- YNL287W_mature [Golgi] => YNL287W_folding [Golgi membrane]. YNL287W mature transportFromGolgiToOthercompartment, no gene assigned.
- 16 H2O [cytoplasm] + 16 ATP [cytoplasm] + YNR006W_translocate_3 [cytoplasm] => 16 H+ [cytoplasm] + 16 phosphate [cytoplasm] + 16 ADP [cytoplasm] + YNR006W [endoplasmic reticulum]. YNR006W_Post_translation_PSTA_sec_BIP_NEFS_complex, no gene assigned.
- 8 Ubiquitin_for_Transfer [cytoplasm] + YNR006W_misf_G5 [endoplasmic reticulum] => 8 Ubiquitin [cytoplasm] + YNR006W_misf_G6 [cytoplasm]. YNR006W_Survaliancecplx formation of misfoled protein_Yos9p_Hrd1p_Hrd3p, no gene assigned.
- YNR006W_COP_coated [endoplasmic reticulum] => YNR006W_COP_coated [cytoplasm]. YNR006W_COPII_common_ERGLA_Sec12p_Sar1p_Sec23p_Sec24p_Erv29p COPII formation, no gene assigned.
- H2O [cytoplasm] + GTP [cytoplasm] + YNR006W_COP_coated [cytoplasm] => H+ [cytoplasm] + phosphate [cytoplasm] + GDP [cytoplasm] + YNR006W [Golgi]. YNR006W_COPII_common_ERGLA_Ypt1p_Uso1p_bug1p_Bet3p_Bet5p_Trs20p_Trs23p_Trs31p_Trs33p COPII fusion, no gene assigned.
- 2 H2O [cytoplasm] + 2 GTP [cytoplasm] + YNR006W_mature [Golgi] => 2 H+ [cytoplasm] + 2 phosphate [cytoplasm] + 2 GDP [cytoplasm] + YNR006W_mature_COPI_G1 [cytoplasm]. YNR006W mature GLER COPI formation Arf1p Gea1p Gea2p Rer1p Erd2p Cop1p Sec26p Sec27p Sec21p Ret2p Sec28p Ret3p, no gene assigned.
- YNR006W_mature_COPI_G1 [cytoplasm] => YNR006W_mature [endoplasmic reticulum]. YNR006W mature GLER COPI uncoating and fission Rer1p Ret2p Cop1p Sec27p Sec21p Bet1p, no gene assigned.
- YNR006W_mature [endoplasmic reticulum] => YNR006W_folding [endoplasmic reticulum membrane]. YNR006W_mature_GLER3_final demand, no gene assigned.
- YOR106W_folding [vacuolar membrane] + YGR261C_folding [cytoplasm] + YJL024C_folding [cytoplasm] + YBR288C_folding [cytoplasm] + YPL195W_folding [cytoplasm] + YPR173C_folding [endoplasmic reticulum membrane] + YNR006W_folding [endoplasmic reticulum membrane] => sec_Vps4p_Vps27p_Apl6p_Aps3p_Apm3p_Apl5p_Vam3p_complex [cytoplasm]. sec_Vps4p_Vps27p_Apl6p_Aps3p_Apm3p_Apl5p_Vam3p_complex_formation, no gene assigned.
- H2O [cytoplasm] + YNR026C_translocate_3 [cytoplasm] => YNR026C [endoplasmic reticulum] + YNR026C_sp [endoplasmic reticulum]. YNR026C Signal peptidase, no gene assigned.
- YNR026C_sp [endoplasmic reticulum] => YNR026C_sp [cytoplasm]. YNR026C_export sp to cytosol, no gene assigned.
- 8 Ubiquitin_for_Transfer [cytoplasm] + YNR026C_M9_misf_G5 [endoplasmic reticulum] => 8 Ubiquitin [cytoplasm] + YNR026C_M9_misf_G6 [cytoplasm]. YNR026C M9 ERADM sec Sbh1p Sss1p Ssh1p Cdc48p Ubx2p Ufd1p Npl4p complex, no gene assigned.
- YNR026C_M9_misf_G6 [cytoplasm] => 4 N-acetyl-alpha-D-glucosamine 1-phosphate [cytoplasm] + 14 D-mannose [endoplasmic reticulum] + YNR026C_misfolding [cytoplasm]. YNR026C M9 ERAD sec Dsk2p Rad23p Png1p Uba1p complex, no gene assigned.
- YNR026C_M8_COP_coated [endoplasmic reticulum] => YNR026C_M8_COP_coated [cytoplasm]. YNR026C_M8_COPII_common_ERGLA_Sec12p_Sar1p_Sec23p_Sec24p_Erv29p COPII formation, no gene assigned.
- H2O [cytoplasm] + GTP [cytoplasm] + YNR026C_M8_COP_coated [cytoplasm] => H+ [cytoplasm] + phosphate [cytoplasm] + GDP [cytoplasm] + YNR026C_M8 [Golgi]. YNR026C_M8_COPII_common_ERGLA_Ypt1p_Uso1p_bug1p_Bet3p_Bet5p_Trs20p_Trs23p_Trs31p_Trs33p COPII fusion, no gene assigned.
- 2 H2O [cytoplasm] + 2 GTP [cytoplasm] + YNR026C_M8_GNG_G4_mature [Golgi] => 2 H+ [cytoplasm] + 2 phosphate [cytoplasm] + 2 GDP [cytoplasm] + YNR026C_M8_GNG_G4_mature_COPI_G1 [cytoplasm]. YNR026C M8 GNG G4 mature GLER COPI formation Arf1p Gea1p Gea2p Rer1p Erd2p Cop1p Sec26p Sec27p Sec21p Ret2p Sec28p Ret3p, no gene assigned.
- YNR026C_M8_GNG_G4_mature_COPI_G1 [cytoplasm] => YNR026C_mature [endoplasmic reticulum]. YNR026C M8 GNG G4 mature GLER COPI uncoating and fission Rer1p Ret2p Cop1p Sec27p Sec21p Bet1p, no gene assigned.
- YNR026C_mature [endoplasmic reticulum] => YNR026C_folding [endoplasmic reticulum membrane]. YNR026C_M8_GNG_G4_mature_GLER3_final demand, no gene assigned.
- H2O [cytoplasm] + YOL013C_translocate_3 [cytoplasm] => YOL013C [endoplasmic reticulum] + YOL013C_sp [endoplasmic reticulum]. YOL013C Signal peptidase, no gene assigned.
- YOL013C_sp [endoplasmic reticulum] => YOL013C_sp [cytoplasm]. YOL013C_export sp to cytosol, no gene assigned.
- 8 Ubiquitin_for_Transfer [cytoplasm] + YOL013C_misf_G5 [endoplasmic reticulum] => 8 Ubiquitin [cytoplasm] + YOL013C_misf_G6 [cytoplasm]. YOL013C_ERADM_sec_Sbh1p_Sss1p_Ssh1p_Cdc48p_Ubx2p_Ufd1p_Npl4p_complex, no gene assigned.
- YOL013C_COP_coated [endoplasmic reticulum] => YOL013C_COP_coated [cytoplasm]. YOL013C_COPII_common_ERGLA_Sec12p_Sar1p_Sec23p_Sec24p_Erv29p COPII formation, no gene assigned.
- H2O [cytoplasm] + GTP [cytoplasm] + YOL013C_COP_coated [cytoplasm] => H+ [cytoplasm] + phosphate [cytoplasm] + GDP [cytoplasm] + YOL013C [Golgi]. YOL013C_COPII_common_ERGLA_Ypt1p_Uso1p_bug1p_Bet3p_Bet5p_Trs20p_Trs23p_Trs31p_Trs33p COPII fusion, no gene assigned.
- 2 H2O [cytoplasm] + 2 GTP [cytoplasm] + YOL013C_mature [Golgi] => 2 H+ [cytoplasm] + 2 phosphate [cytoplasm] + 2 GDP [cytoplasm] + YOL013C_mature_COPI_G1 [cytoplasm]. YOL013C mature GLER COPI formation Arf1p Gea1p Gea2p Rer1p Erd2p Cop1p Sec26p Sec27p Sec21p Ret2p Sec28p Ret3p, no gene assigned.
- YOL013C_mature_COPI_G1 [cytoplasm] => YOL013C_mature [endoplasmic reticulum]. YOL013C mature GLER COPI uncoating and fission Rer1p Ret2p Cop1p Sec27p Sec21p Bet1p, no gene assigned.
- YOL013C_mature [endoplasmic reticulum] => YOL013C_folding [endoplasmic reticulum membrane]. YOL013C_mature_GLER3_final demand, no gene assigned.
- H2O [cytoplasm] + YOL031C_translocate_3 [cytoplasm] => YOL031C [endoplasmic reticulum] + YOL031C_sp [endoplasmic reticulum]. YOL031C Signal peptidase, no gene assigned.
- YOL031C_sp [endoplasmic reticulum] => YOL031C_sp [cytoplasm]. YOL031C_export sp to cytosol, no gene assigned.
- 8 Ubiquitin_for_Transfer [cytoplasm] + YOL031C_M9_misf_G5 [endoplasmic reticulum] => 8 Ubiquitin [cytoplasm] + YOL031C_M9_misf_G6 [cytoplasm]. YOL031C_M9_Survaliancecplx formation of misfoled protein_Yos9p_Hrd1p_Hrd3p, no gene assigned.
- YOL031C_M9_misf_G6 [cytoplasm] => 12 N-acetyl-alpha-D-glucosamine 1-phosphate [cytoplasm] + 42 D-mannose [endoplasmic reticulum] + YOL031C_misfolding [cytoplasm]. YOL031C M9 ERAD sec Dsk2p Rad23p Png1p Uba1p complex, no gene assigned.
- YOL031C_M8_COP_coated [endoplasmic reticulum] => YOL031C_M8_COP_coated [cytoplasm]. YOL031C_M8_COPII_common_ERGLA_Sec12p_Sar1p_Sec23p_Sec24p_Erv29p COPII formation, no gene assigned.
- H2O [cytoplasm] + GTP [cytoplasm] + YOL031C_M8_COP_coated [cytoplasm] => H+ [cytoplasm] + phosphate [cytoplasm] + GDP [cytoplasm] + YOL031C_M8 [Golgi]. YOL031C_M8_COPII_common_ERGLA_Ypt1p_Uso1p_bug1p_Bet3p_Bet5p_Trs20p_Trs23p_Trs31p_Trs33p COPII fusion, no gene assigned.
- 2 H2O [cytoplasm] + 2 GTP [cytoplasm] + YOL031C_M8_GNG_G4_mature [Golgi] => 2 H+ [cytoplasm] + 2 phosphate [cytoplasm] + 2 GDP [cytoplasm] + YOL031C_M8_GNG_G4_mature_COPI_G1 [cytoplasm]. YOL031C M8 GNG G4 mature GLER COPI formation Arf1p Gea1p Gea2p Rer1p Erd2p Cop1p Sec26p Sec27p Sec21p Ret2p Sec28p Ret3p, no gene assigned.
- YOL031C_M8_GNG_G4_mature_COPI_G1 [cytoplasm] => YOL031C_mature [endoplasmic reticulum]. YOL031C M8 GNG G4 mature GLER COPI uncoating and fission Rer1p Ret2p Cop1p Sec27p Sec21p Bet1p, no gene assigned.
- 7 H2O [cytoplasm] + 7 ATP [cytoplasm] + YOR036W_translocate_3 [cytoplasm] => 7 H+ [cytoplasm] + 7 phosphate [cytoplasm] + 7 ADP [cytoplasm] + YOR036W [endoplasmic reticulum]. YOR036W_Post_translation_PSTA_sec_BIP_NEFS_complex, no gene assigned.
- 8 Ubiquitin_for_Transfer [cytoplasm] + YOR036W_misf_G5 [endoplasmic reticulum] => 8 Ubiquitin [cytoplasm] + YOR036W_misf_G6 [cytoplasm]. YOR036W_Survaliancecplx formation of misfoled protein_Yos9p_Hrd1p_Hrd3p, no gene assigned.
- YOR036W_COP_coated [endoplasmic reticulum] => YOR036W_COP_coated [cytoplasm]. YOR036W_COPII_common_ERGLA_Sec12p_Sar1p_Sec23p_Sec24p_Erv29p COPII formation, no gene assigned.
- H2O [cytoplasm] + GTP [cytoplasm] + YOR036W_COP_coated [cytoplasm] => H+ [cytoplasm] + phosphate [cytoplasm] + GDP [cytoplasm] + YOR036W [Golgi]. YOR036W_COPII_common_ERGLA_Ypt1p_Uso1p_bug1p_Bet3p_Bet5p_Trs20p_Trs23p_Trs31p_Trs33p COPII fusion, no gene assigned.
- 4 H2O [cytoplasm] + 4 GTP [cytoplasm] + YOR036W_mature [Golgi] => 4 H+ [cytoplasm] + 4 phosphate [cytoplasm] + 4 GDP [cytoplasm] + YOR036W_mature_CPY_G1 [vacuole]. YOR036W mature CPYI Gga1p Gga2p Arf1p Apl4p Apl2p Apm1p Aps1p Chc1p Clc1p Pep12p Vps45p Vps5p Swa2p, no gene assigned.
- H2O [cytoplasm] + ATP [cytoplasm] + YOR036W_mature_CPY_G1 [vacuole] => H+ [cytoplasm] + phosphate [cytoplasm] + ADP [cytoplasm] + YOR036W_folding [vacuole]. YOR036W mature CPYII Vps4p Vps27p Apl6p Aps3p Apm3p Apl5p Vam3p, no gene assigned.
- 17 H2O [cytoplasm] + 17 ATP [cytoplasm] + YOR069W_translocate_3 [cytoplasm] => 17 H+ [cytoplasm] + 17 phosphate [cytoplasm] + 17 ADP [cytoplasm] + YOR069W [endoplasmic reticulum]. YOR069W_Post_translation_PSTA_sec_BIP_NEFS_complex, no gene assigned.
- 8 Ubiquitin_for_Transfer [cytoplasm] + YOR069W_misf_G5 [endoplasmic reticulum] => 8 Ubiquitin [cytoplasm] + YOR069W_misf_G6 [cytoplasm]. YOR069W_Survaliancecplx formation of misfoled protein_Yos9p_Hrd1p_Hrd3p, no gene assigned.
- YOR069W_COP_coated [endoplasmic reticulum] => YOR069W_COP_coated [cytoplasm]. YOR069W_COPII_common_ERGLA_Sec12p_Sar1p_Sec23p_Sec24p_Erv29p COPII formation, no gene assigned.
- H2O [cytoplasm] + GTP [cytoplasm] + YOR069W_COP_coated [cytoplasm] => H+ [cytoplasm] + phosphate [cytoplasm] + GDP [cytoplasm] + YOR069W [Golgi]. YOR069W_COPII_common_ERGLA_Ypt1p_Uso1p_bug1p_Bet3p_Bet5p_Trs20p_Trs23p_Trs31p_Trs33p COPII fusion, no gene assigned.
- YOR069W_mature [Golgi] => YOR069W_folding [Golgi membrane]. YOR069W mature transportFromGolgiToOthercompartment, no gene assigned.
- H2O [cytoplasm] + YOR085W_translocate_3 [cytoplasm] => YOR085W [endoplasmic reticulum] + YOR085W_sp [endoplasmic reticulum]. YOR085W Signal peptidase, no gene assigned.
- YOR085W_sp [endoplasmic reticulum] => YOR085W_sp [cytoplasm]. YOR085W_export sp to cytosol, no gene assigned.
- 8 Ubiquitin_for_Transfer [cytoplasm] + YOR085W_misf_G5 [endoplasmic reticulum] => 8 Ubiquitin [cytoplasm] + YOR085W_misf_G6 [cytoplasm]. YOR085W_ERADM_sec_Sbh1p_Sss1p_Ssh1p_Cdc48p_Ubx2p_Ufd1p_Npl4p_complex, no gene assigned.
- YOR085W_COP_coated [endoplasmic reticulum] => YOR085W_COP_coated [cytoplasm]. YOR085W_COPII_common_ERGLA_Sec12p_Sar1p_Sec23p_Sec24p_Erv29p COPII formation, no gene assigned.
- H2O [cytoplasm] + GTP [cytoplasm] + YOR085W_COP_coated [cytoplasm] => H+ [cytoplasm] + phosphate [cytoplasm] + GDP [cytoplasm] + YOR085W [Golgi]. YOR085W_COPII_common_ERGLA_Ypt1p_Uso1p_bug1p_Bet3p_Bet5p_Trs20p_Trs23p_Trs31p_Trs33p COPII fusion, no gene assigned.
- 2 H2O [cytoplasm] + 2 GTP [cytoplasm] + YOR085W_mature [Golgi] => 2 H+ [cytoplasm] + 2 phosphate [cytoplasm] + 2 GDP [cytoplasm] + YOR085W_mature_COPI_G1 [cytoplasm]. YOR085W mature GLER COPI formation Arf1p Gea1p Gea2p Rer1p Erd2p Cop1p Sec26p Sec27p Sec21p Ret2p Sec28p Ret3p, no gene assigned.
- YOR085W_mature_COPI_G1 [cytoplasm] => YOR085W_mature [endoplasmic reticulum]. YOR085W mature GLER COPI uncoating and fission Rer1p Ret2p Cop1p Sec27p Sec21p Bet1p, no gene assigned.
- YOR085W_mature [endoplasmic reticulum] => YOR085W_folding [endoplasmic reticulum membrane]. YOR085W_mature_GLER3_final demand, no gene assigned.
- 3 H2O [cytoplasm] + 3 ATP [cytoplasm] + YOR103C_translocate_3 [cytoplasm] => 3 H+ [cytoplasm] + 3 phosphate [cytoplasm] + 3 ADP [cytoplasm] + YOR103C [endoplasmic reticulum]. YOR103C_Post_translation_PSTA_sec_BIP_NEFS_complex, no gene assigned.
- 8 Ubiquitin_for_Transfer [cytoplasm] + YOR103C_misf_G5 [endoplasmic reticulum] => 8 Ubiquitin [cytoplasm] + YOR103C_misf_G6 [cytoplasm]. YOR103C_ERADM_sec_Sbh1p_Sss1p_Ssh1p_Cdc48p_Ubx2p_Ufd1p_Npl4p_complex, no gene assigned.
- YOR103C_COP_coated [endoplasmic reticulum] => YOR103C_COP_coated [cytoplasm]. YOR103C_COPII_common_ERGLA_Sec12p_Sar1p_Sec23p_Sec24p_Erv29p COPII formation, no gene assigned.
- H2O [cytoplasm] + GTP [cytoplasm] + YOR103C_COP_coated [cytoplasm] => H+ [cytoplasm] + phosphate [cytoplasm] + GDP [cytoplasm] + YOR103C [Golgi]. YOR103C_COPII_common_ERGLA_Ypt1p_Uso1p_bug1p_Bet3p_Bet5p_Trs20p_Trs23p_Trs31p_Trs33p COPII fusion, no gene assigned.
- 2 H2O [cytoplasm] + 2 GTP [cytoplasm] + YOR103C_mature [Golgi] => 2 H+ [cytoplasm] + 2 phosphate [cytoplasm] + 2 GDP [cytoplasm] + YOR103C_mature_COPI_G1 [cytoplasm]. YOR103C mature GLER COPI formation Arf1p Gea1p Gea2p Rer1p Erd2p Cop1p Sec26p Sec27p Sec21p Ret2p Sec28p Ret3p, no gene assigned.
- YOR103C_mature_COPI_G1 [cytoplasm] => YOR103C_mature [endoplasmic reticulum]. YOR103C mature GLER COPI uncoating and fission Rer1p Ret2p Cop1p Sec27p Sec21p Bet1p, no gene assigned.
- 7 H2O [cytoplasm] + 7 ATP [cytoplasm] + YOR106W_translocate_3 [cytoplasm] => 7 H+ [cytoplasm] + 7 phosphate [cytoplasm] + 7 ADP [cytoplasm] + YOR106W [endoplasmic reticulum]. YOR106W_Post_translation_PSTA_sec_BIP_NEFS_complex, no gene assigned.
- 8 Ubiquitin_for_Transfer [cytoplasm] + YOR106W_misf_G5 [endoplasmic reticulum] => 8 Ubiquitin [cytoplasm] + YOR106W_misf_G6 [cytoplasm]. YOR106W_Survaliancecplx formation of misfoled protein_Yos9p_Hrd1p_Hrd3p, no gene assigned.
- YOR106W_COP_coated [endoplasmic reticulum] => YOR106W_COP_coated [cytoplasm]. YOR106W_COPII_common_ERGLA_Sec12p_Sar1p_Sec23p_Sec24p_Erv29p COPII formation, no gene assigned.
- H2O [cytoplasm] + GTP [cytoplasm] + YOR106W_COP_coated [cytoplasm] => H+ [cytoplasm] + phosphate [cytoplasm] + GDP [cytoplasm] + YOR106W [Golgi]. YOR106W_COPII_common_ERGLA_Ypt1p_Uso1p_bug1p_Bet3p_Bet5p_Trs20p_Trs23p_Trs31p_Trs33p COPII fusion, no gene assigned.
- 4 H2O [cytoplasm] + 4 GTP [cytoplasm] + YOR106W_mature [Golgi] => 4 H+ [cytoplasm] + 4 phosphate [cytoplasm] + 4 GDP [cytoplasm] + YOR106W_folding [vacuolar membrane]. YOR106W_mature_Direct vacuol transit pathway_Apl6p_Aps3p_Apm3p_Apl5p_Vam3p_Clc1p_Chc1p_Arf1p_Swa2p_Vps1p, no gene assigned.
- 7 H2O [cytoplasm] + 7 ATP [cytoplasm] + YOR115C_translocate_3 [cytoplasm] => 7 H+ [cytoplasm] + 7 phosphate [cytoplasm] + 7 ADP [cytoplasm] + YOR115C [endoplasmic reticulum]. YOR115C_Post_translation_PSTA_sec_BIP_NEFS_complex, no gene assigned.
- 8 Ubiquitin_for_Transfer [cytoplasm] + YOR115C_misf_G5 [endoplasmic reticulum] => 8 Ubiquitin [cytoplasm] + YOR115C_misf_G6 [cytoplasm]. YOR115C_Survaliancecplx formation of misfoled protein_Yos9p_Hrd1p_Hrd3p, no gene assigned.
- YOR115C_COP_coated [endoplasmic reticulum] => YOR115C_COP_coated [cytoplasm]. YOR115C_COPII_common_ERGLA_Sec12p_Sar1p_Sec23p_Sec24p_Erv29p COPII formation, no gene assigned.
- H2O [cytoplasm] + GTP [cytoplasm] + YOR115C_COP_coated [cytoplasm] => H+ [cytoplasm] + phosphate [cytoplasm] + GDP [cytoplasm] + YOR115C [Golgi]. YOR115C_COPII_common_ERGLA_Ypt1p_Uso1p_bug1p_Bet3p_Bet5p_Trs20p_Trs23p_Trs31p_Trs33p COPII fusion, no gene assigned.
- H2O [cytoplasm] + YOR254C_translocate_3 [cytoplasm] => YOR254C [endoplasmic reticulum] + YOR254C_sp [endoplasmic reticulum]. YOR254C Signal peptidase, no gene assigned.
- YOR254C_sp [endoplasmic reticulum] => YOR254C_sp [cytoplasm]. YOR254C_export sp to cytosol, no gene assigned.
- 8 Ubiquitin_for_Transfer [cytoplasm] + YOR254C_misf_G5 [endoplasmic reticulum] => 8 Ubiquitin [cytoplasm] + YOR254C_misf_G6 [cytoplasm]. YOR254C_ERADM_sec_Sbh1p_Sss1p_Ssh1p_Cdc48p_Ubx2p_Ufd1p_Npl4p_complex, no gene assigned.
- YOR254C_COP_coated [endoplasmic reticulum] => YOR254C_COP_coated [cytoplasm]. YOR254C_COPII_common_ERGLA_Sec12p_Sar1p_Sec23p_Sec24p_Erv29p COPII formation, no gene assigned.
- H2O [cytoplasm] + GTP [cytoplasm] + YOR254C_COP_coated [cytoplasm] => H+ [cytoplasm] + phosphate [cytoplasm] + GDP [cytoplasm] + YOR254C [Golgi]. YOR254C_COPII_common_ERGLA_Ypt1p_Uso1p_bug1p_Bet3p_Bet5p_Trs20p_Trs23p_Trs31p_Trs33p COPII fusion, no gene assigned.
- 2 H2O [cytoplasm] + 2 GTP [cytoplasm] + YOR254C_mature [Golgi] => 2 H+ [cytoplasm] + 2 phosphate [cytoplasm] + 2 GDP [cytoplasm] + YOR254C_mature_COPI_G1 [cytoplasm]. YOR254C mature GLER COPI formation Arf1p Gea1p Gea2p Rer1p Erd2p Cop1p Sec26p Sec27p Sec21p Ret2p Sec28p Ret3p, no gene assigned.
- YOR254C_mature_COPI_G1 [cytoplasm] => YOR254C_mature [endoplasmic reticulum]. YOR254C mature GLER COPI uncoating and fission Rer1p Ret2p Cop1p Sec27p Sec21p Bet1p, no gene assigned.
- YOR254C_mature [endoplasmic reticulum] => YOR254C_folding [endoplasmic reticulum membrane]. YOR254C_mature_GLER3_final demand, no gene assigned.
- 5 H2O [cytoplasm] + 5 ATP [cytoplasm] + YPL010W_translocate_3 [cytoplasm] => 5 H+ [cytoplasm] + 5 phosphate [cytoplasm] + 5 ADP [cytoplasm] + YPL010W [endoplasmic reticulum]. YPL010W_Post_translation_PSTA_sec_BIP_NEFS_complex, no gene assigned.
- 8 Ubiquitin_for_Transfer [cytoplasm] + YPL010W_misf_G5 [endoplasmic reticulum] => 8 Ubiquitin [cytoplasm] + YPL010W_misf_G6 [cytoplasm]. YPL010W_Survaliancecplx formation of misfoled protein_Yos9p_Hrd1p_Hrd3p, no gene assigned.
- YPL010W_COP_coated [endoplasmic reticulum] => YPL010W_COP_coated [cytoplasm]. YPL010W_COPII_common_ERGLA_Sec12p_Sar1p_Sec23p_Sec24p_Erv29p COPII formation, no gene assigned.
- H2O [cytoplasm] + GTP [cytoplasm] + YPL010W_COP_coated [cytoplasm] => H+ [cytoplasm] + phosphate [cytoplasm] + GDP [cytoplasm] + YPL010W [Golgi]. YPL010W_COPII_common_ERGLA_Ypt1p_Uso1p_bug1p_Bet3p_Bet5p_Trs20p_Trs23p_Trs31p_Trs33p COPII fusion, no gene assigned.
- H2O [cytoplasm] + YPL050C_translocate_3 [cytoplasm] => YPL050C [endoplasmic reticulum] + YPL050C_sp [endoplasmic reticulum]. YPL050C Signal peptidase, no gene assigned.
- YPL050C_sp [endoplasmic reticulum] => YPL050C_sp [cytoplasm]. YPL050C_export sp to cytosol, no gene assigned.
- 8 Ubiquitin_for_Transfer [cytoplasm] + YPL050C_misf_G5 [endoplasmic reticulum] => 8 Ubiquitin [cytoplasm] + YPL050C_misf_G6 [cytoplasm]. YPL050C_ERADM_sec_Sbh1p_Sss1p_Ssh1p_Cdc48p_Ubx2p_Ufd1p_Npl4p_complex, no gene assigned.
- YPL050C_COP_coated [endoplasmic reticulum] => YPL050C_COP_coated [cytoplasm]. YPL050C_COPII_common_ERGLA_Sec12p_Sar1p_Sec23p_Sec24p_Erv29p COPII formation, no gene assigned.
- H2O [cytoplasm] + GTP [cytoplasm] + YPL050C_COP_coated [cytoplasm] => H+ [cytoplasm] + phosphate [cytoplasm] + GDP [cytoplasm] + YPL050C [Golgi]. YPL050C_COPII_common_ERGLA_Ypt1p_Uso1p_bug1p_Bet3p_Bet5p_Trs20p_Trs23p_Trs31p_Trs33p COPII fusion, no gene assigned.
- 2 H2O [cytoplasm] + 2 GTP [cytoplasm] + YPL050C_mature [Golgi] => 2 H+ [cytoplasm] + 2 phosphate [cytoplasm] + 2 GDP [cytoplasm] + YPL050C_mature_COPI_G1 [cytoplasm]. YPL050C mature GLER COPI formation Arf1p Gea1p Gea2p Rer1p Erd2p Cop1p Sec26p Sec27p Sec21p Ret2p Sec28p Ret3p, no gene assigned.
- YPL050C_mature_COPI_G1 [cytoplasm] => YPL050C_mature [endoplasmic reticulum]. YPL050C mature GLER COPI uncoating and fission Rer1p Ret2p Cop1p Sec27p Sec21p Bet1p, no gene assigned.
- YPL050C_mature [endoplasmic reticulum] => YPL050C_folding [endoplasmic reticulum membrane]. YPL050C_mature_GLER3_final demand, no gene assigned.
- 55 H2O [cytoplasm] + 55 ATP [cytoplasm] + YPL085W_translocate_3 [cytoplasm] => 55 H+ [cytoplasm] + 55 phosphate [cytoplasm] + 55 ADP [cytoplasm] + YPL085W [endoplasmic reticulum]. YPL085W_Post_translation_PSTA_sec_BIP_NEFS_complex, no gene assigned.
- 8 Ubiquitin_for_Transfer [cytoplasm] + YPL085W_misf_G5 [endoplasmic reticulum] => 8 Ubiquitin [cytoplasm] + YPL085W_misf_G6 [cytoplasm]. YPL085W_Survaliancecplx formation of misfoled protein_Yos9p_Hrd1p_Hrd3p, no gene assigned.
- YPL085W_COP_coated [endoplasmic reticulum] => YPL085W_COP_coated [cytoplasm]. YPL085W_COPII_common_ERGLA_Sec12p_Sar1p_Sec23p_Sec24p_Erv29p COPII formation, no gene assigned.
- H2O [cytoplasm] + GTP [cytoplasm] + YPL085W_COP_coated [cytoplasm] => H+ [cytoplasm] + phosphate [cytoplasm] + GDP [cytoplasm] + YPL085W [Golgi]. YPL085W_COPII_common_ERGLA_Ypt1p_Uso1p_bug1p_Bet3p_Bet5p_Trs20p_Trs23p_Trs31p_Trs33p COPII fusion, no gene assigned.
- 2 H2O [cytoplasm] + 2 GTP [cytoplasm] + YPL085W_mature [Golgi] => 2 H+ [cytoplasm] + 2 phosphate [cytoplasm] + 2 GDP [cytoplasm] + YPL085W_mature_COPI_G1 [cytoplasm]. YPL085W mature GLER COPI formation Arf1p Gea1p Gea2p Rer1p Erd2p Cop1p Sec26p Sec27p Sec21p Ret2p Sec28p Ret3p, no gene assigned.

Subsystem: Transport